Polyketide sugar unit biosynthesis - Photorhabdus laumondii subsp. laumondii DSPV002N
KEGG pathway plum00523
Organism: Photorhabdus laumondii subsp. laumondii DSPV002N (Prokaryotes > Bacteria > Enterobacteria > Photorhabdus)
Projected from a reference pathway through KEGG orthologs, so not all of it need apply to this organism.
Class: Metabolism > Metabolism of terpenoids and polyketides

dTDP-L-Rha biosynthesis, Glc-1P => dTDP-L-Rha (module M00793, partly present):
(1) D-Glucose 1-phosphate => dTDP-glucose. dTTP + D-Glucose 1-phosphate <=> Diphosphate + dTDP-glucose (R02328, EC 2.7.7.24). Catalysed by glucose-1-phosphate thymidylyltransferase: A4R40_23100, A4R40_23930.
(2) dTDP-glucose => dTDP-4-oxo-6-deoxy-D-glucose. dTDP-glucose <=> dTDP-4-oxo-6-deoxy-D-glucose + H2O (R06513, EC 4.2.1.46). Catalysed by dTDP-glucose 4,6-dehydratase: A4R40_23105.
(3) dTDP-4-oxo-6-deoxy-D-glucose => dTDP-4-dehydro-beta-L-rhamnose. Reaction R06514. No gene is listed for this step.
(4) dTDP-4-dehydro-beta-L-rhamnose => dTDP-L-rhamnose. Reaction R02777. No gene is listed for this step.

Compounds on the reference map, across all species:
D-Glucose 1-phosphate; dTDP-4-dehydro-beta-L-rhamnose; dTDP-glucose; dTDP-6-deoxy-beta-L-talose; dTDP-L-rhamnose; dTDP-4-amino-4,6-dideoxy-D-glucose; dTDP-D-glucuronate; dTDP-3,4-dioxo-2,6-dideoxy-D-glucose; dTDP-D-fucose; dTDP-4-dimethylamino-4,6-dideoxy-5-C-methyl-D-allose; dTDP-4-oxo-5-C-methyl-L-rhamnose; dTDP-4-amino-4,6-dideoxy-5-C-methyl-D-allose; dTDP-4-oxo-6-deoxy-D-glucose; dTDP-3-oxo-6-deoxy-D-glucose; dTDP-3-oxo-4,6-dideoxy-D-glucose; dTDP-3-amino-3,4,6-trideoxy-D-glucose; dTDP-D-desosamine; dTDP-6-deoxy-D-allose; dTDP-3-methyl-4-oxo-2,6-dideoxy-L-allose; dTDP-L-mycarose; Maltol; dTDP-L-megosamine; dTDP-L-olivose; dTDP-L-oleandrose; dTDP-4-oxo-2,6-dideoxy-D-glucose; dTDP-3-amino-3,6-dideoxy-D-glucose; dTDP-4-oxo-6-deoxy-D-allose; dTDP-4-oxo-2,6-dideoxy-L-mannose; dTDP-4-oxo-2,6-dideoxy-D-allose; dTDP-D-mycaminose; dTDP-3-amino-2,3,6-trideoxy-4-keto-D-glucose; dTDP-5-dimethyl-L-lyxose; dTDP-3-oxo-2,6-dideoxy-D-glucose; dTDP-2,6-dideoxy-D-kanosamine; dTDP-D-angolosamine; dTDP-4-oxo-2,3,6-trideoxy-D-glucose; dTDP-4-amino-2,3,4,6-tetradeoxy-D-glucose; dTDP-D-forosamine; dTDP-3-methyl-4-oxo-2,6-dideoxy-D-glucose; dTDP-3-amino-3,6-dideoxy-alpha-D-galactopyranose; dTDP-3-dimethylamino-3,6-dideoxy-alpha-D-galactopyranose; dTDP-3-dehydro-6-deoxy-alpha-D-galactopyranose; dTDP-3-acetamido-3,6-dideoxy-alpha-D-galactopyranose; dTDP-alpha-D-fucofuranose; dTDP-3-O-methyl-4-oxo-2,6-dideoxy-L-mannose; dTDP-3-N,N-dimethylamino-2,3,6-trideoxy-4-keto-D-glucose; dTDP-3-N,N-dimethylamino-4-oxo-2,3,6-trideoxy-L-allose; dTDP-4-hydroxyamino-4,6-dideoxy-alpha-D-glucose; dTDP-4-deoxy-4-thio-alpha-D-digitoxose; dTDP-3-O-methyl-beta-L-rhamnose; dTDP-4-oxo-alpha-D-xylose; dTDP-4-oxo-2-deoxy-alpha-D-pentos-2-ene; dTDP-4-oxo-2-deoxy-beta-L-xylose; dTDP-4-amino-2,4-dideoxy-beta-L-xylose; dTDP-4-methylamino-2,4-dideoxy-beta-L-xylose; dTDP-4-ethylamino-3-O-methyl-2,4-dideoxy-L-threo-pentopyranose; dTDP-3-methyl-4-oxo-alpha-D-ribopyranose; dTDP-madurosamine

Related pathways:
* Novobiocin biosynthesis; Amino sugar and nucleotide sugar metabolism; Streptomycin biosynthesis
